Ubiquinone and other terpenoid-quinone biosynthesis in Lawsonella clevelandensis
Subsystem of 1528099.142 (emmamglass/ProbioticsAndWomensHealth), a genome-scale metabolic model of Lawsonella clevelandensis. It holds 18 reactions and 21 genes.
The model file names no subsystems; reactions are grouped by the subsystem or pathway that their identifiers have in BiGG, VMH, KEGG or MetaCyc, so a group may be only a fragment of its pathway.
Identifiers like cbq:AL705_01345 are KEGG genes, often of other species, which seem to stand in for this genome's matching genes.

reaction | equation | compartment | EC | gene rule | PMID
Menf | Chorismate <-> Isochorismate | cytosol | 5.4.4.2, 5.4.99.6 | cbq:AL705_01345 | -
Sephchc Synthase | 2-Oxoglutarate + H+ + Isochorismate -> 2-Succinyl-5-enolpyruvyl-6-hydroxy-3-cyclohexene-1-carboxylate + CO2 | cytosol | 2.2.1.9 | cbq:AL705_03170 | -
R08774 | S-Adenosyl-L-methionine + 2-Polyprenyl-6-methoxy-1,4-benzoquinone <-> 2-Polyprenyl-3-methyl-6-methoxy-1,4-benzoquinone + S-Adenosyl-homocysteine + H+ | cytosol | 2.1.1.201 | cbq:AL705_03160 or noz:DMB37_36850 or anm:GFC28_1688 or hah:Halar_2603 | -
S-Adenosyl-L-Methione:Demethylmenaquinone Methyltransferase | 2dmmq7 + S-Adenosyl-L-methionine <-> mql7 + S-Adenosyl-homocysteine + H+ | cytosol | 2.1.1.163 | cbq:AL705_03160 or noz:DMB37_36850 or anm:GFC28_1688 or hah:Halar_2603 | -
S-adenosyl-L-methione:demethylmenaquinol methyltransferase | Demethylmenaquinol + S-Adenosyl-L-methionine <-> Menaquinol + S-Adenosyl-homocysteine + H+ | cytosol | 2.1.1.163 | cbq:AL705_03160 or noz:DMB37_36850 or anm:GFC28_1688 or hah:Halar_2603 | -
R05614 | 2-Octaprenyl-3-methyl-5-hydroxy-6-methoxy-1,4-benzoquinone + S-Adenosyl-L-methionine <-> Ubiquinone-8 + S-Adenosyl-homocysteine + 3 H+ | cytosol | 2.1.1.64 | dma:DMR_39330 or salj:SMD11_1604 or sus:Acid_7436 | -
S-Adenosyl-L-Methionine:3-(All-Trans-Octaprenyl)Benzene-1,2-Diol 2-O-Methyltransferase | 2-Octaprenyl-6-hydroxyphenol + S-Adenosyl-L-methionine <-> 2-Octaprenyl-6-methoxyphenol + S-Adenosyl-homocysteine + H+ | cytosol | 2.1.1.222 | dma:DMR_39330 or salj:SMD11_1604 or sus:Acid_7436 | -
S-Adenosyl-L-Methionine:3-Polyprenylcatechol 1-O-Methyltransferase; | 3-Polyprenylcatechol + S-Adenosyl-L-methionine <-> 2-Polyprenyl-6-methoxyphenol + S-Adenosyl-homocysteine + H+ | cytosol | 2.1.1.-, 2.1.1.222 | dma:DMR_39330 or salj:SMD11_1604 or sus:Acid_7436 | -
R08781 | 2-Polyprenyl-3-methyl-5-hydroxy-6-methoxy-1,4-benzoquinone + S-Adenosyl-L-methionine <-> S-Adenosyl-homocysteine + Q | cytosol | 2.1.1.114, 2.1.1.64 | dma:DMR_39330 or salj:SMD11_1604 or sus:Acid_7436 | -
Nadh:Menaquinone Oxidoreductase | NADH + H+ + mql7 <-> NAD + Menaquinol | cytosol | 1.6.5.2 | emg:BBD33_11400 or dat:HRM2_16600 | -
rxn03397_c | 2-Octaprenyl-6-methoxy-1,4-benzoquinone + S-Adenosyl-L-methionine -> 2-Octaprenyl-3-methyl-6-methoxy-1,4-benzoquinone + S-Adenosyl-homocysteine + H+ | cytosol | 2.1.1.201 | cbq:AL705_03160 or noz:DMB37_36850 or anm:GFC28_1688 or hah:Halar_2603 | -
(1R,6R)-6-hydroxy-2-succinylcyclohexa-2,4-diene-1-carboxylate hydrolyase (2-succinylbenzoate-forming) | SHCHC -> H2O + Succinylbenzoate | cytosol | 4.2.1.113 | cbq:AL705_03185 | -
O-Succinylbenzoate:CoA ligase (AMP-forming) | Succinylbenzoate + ATP + CoA -> Succinylbenzoyl-CoA + PPi + AMP + H+ | cytosol | 6.2.1.26 | cbq:AL705_03205 or cbq:AL705_06735 | -
Naphthoate Synthase | Succinylbenzoyl-CoA + H+ <-> 1,4-Dihydroxy-2-naphthoyl-CoA + H2O | cytosol | 4.1.3.36 | cbq:AL705_03190 | -
1,4-dihydroxy-2-naphthoyl-CoA hydrolase | H2O + 1,4-Dihydroxy-2-naphthoyl-CoA -> CoA + H+ + 1-4-Dihydroxy-2-naphthoate | cytosol | 3.1.2.28 | cbq:AL705_00045 or puv:PUV_02610 | -
rxn04673 | 1-4-Dihydroxy-2-naphthoate + Phytyl diphosphate -> Demethylphylloquinone + CO2 + PPi + 2 H+ | cytosol | 2.5.1.- | cbq:AL705_03210 | -
rxn04674 | Demethylphylloquinone + S-Adenosyl-L-methionine -> Vitamin K1 + S-Adenosyl-homocysteine + H+ | cytosol | 2.1.1.163 | cbq:AL705_03160 or noz:DMB37_36850 or anm:GFC28_1688 or hah:Halar_2603 | -
Tyrosine Transaminase | 2-Oxoglutarate + L-Tyrosine <-> L-Glutamate + p-hydroxyphenylpyruvate | cytosol | 2.6.1.1, 2.6.1.5, 2.6.1.57 | cbq:AL705_03735 or cbq:AL705_07475 or cbq:AL705_07940 | -

Genes: cbq:AL705_01345, cbq:AL705_03160, noz:DMB37_36850, anm:GFC28_1688, hah:Halar_2603, cbq:AL705_03190, cbq:AL705_03170, emg:BBD33_11400, dat:HRM2_16600, cbq:AL705_03205, cbq:AL705_06735, cbq:AL705_03210, cbq:AL705_03185, dma:DMR_39330, salj:SMD11_1604, sus:Acid_7436, cbq:AL705_00045, puv:PUV_02610, cbq:AL705_03735, cbq:AL705_07475, cbq:AL705_07940